Cardiolipin Biosynthesis CL(18:0/16:0/22:5(4Z,7Z,10Z,13Z,16Z)/16:1(9Z)) (SMP0289532)

Organism: Mus musculus
Category: Metabolite Pathway / Metabolic

Summary:
Cardiolipin (CL) is an important component of the inner mitochondrial membrane where it constitutes about 20% of the total lipid composition. It is essential for the optimal function of numerous enzymes that are involved in mitochondrial energy metabolism (Wikipedia). Cardiolipin biosynthesis occurs mainly in the mitochondria, but there also exists an alternative synthesis route for CDP-diacylglycerol that takes place in the endoplasmic reticulum. This second route may supplement this pathway. All membrane-localized enzymes are coloured dark green in the image. First, dihydroxyacetone phosphate (or glycerone phosphate) from glycolysis is used by the cytosolic enzyme glycerol-3-phosphate dehydrogenase [NAD(+)] to synthesize sn-glycerol 3-phosphate. Second, the mitochondrial outer membrane enzyme glycerol-3-phosphate acyltransferase esterifies an acyl-group to the sn-1 position of sn-glycerol 3-phosphate to form 1-acyl-sn-glycerol 3-phosphate (lysophosphatidic acid or LPA). Third, the enzyme 1-acyl-sn-glycerol-3-phosphate acyltransferase converts LPA into phosphatidic acid (PA or 1,2-diacyl-sn-glycerol 3-phosphate) by esterifying an acyl-group to the sn-2 position of the glycerol backbone. PA is then transferred to the inner mitochondrial membrane to continue cardiolipin synthesis. Fourth, magnesium-dependent phosphatidate cytidylyltransferase catalyzes the conversion of PA into CDP-diacylglycerol. Fifth, CDP-diacylglycerol--glycerol-3-phosphate 3-phosphatidyltransferase synthesizes phosphatidylglycerophosphate (PGP). Sixth, phosphatidylglycerophosphatase and protein-tyrosine phosphatase dephosphorylates PGP to form phosphatidylglycerol (PG). Last, cardiolipin synthase catalyzes the synthesis of cardiolipin by transferring a phosphatidyl group from a second CDP-diacylglycerol to PG. It requires a divalent metal cation cofactor.

References:
PMID 3027100, PMID 3755721, PMID 3015943, PMID 1721057, PMID 16682971, PMID 16141072